One subsystem of AGORA 1.03 Streptococcus pneumoniae G54, a genome-scale metabolic model of Streptococcus pneumoniae G54: 24 reactions and 18 genes.

1. Carbamoyl-Phosphate Synthase (Glutamine-Hydrolysing), EC 6.3.5.5
   2 ATP + L-glutamine + H2O + Bicarbonate -> 2 ADP + Carbamoyl phosphate + L-glutamate(1-) + 2 H+ + phosphate  (cytosol)
   Genes: 512566.5.peg.1231 or 512566.5.peg.1232

2. aspartate carbamoyltransferase, EC 2.1.3.2
   L-aspartate(1-) + Carbamoyl phosphate -> N-Carbamoyl-L-aspartate + H+ + phosphate  (cytosol)
   Genes: 512566.5.peg.1233

3. Dihydroorotase, EC 3.5.2.3
   (S)-dihydroorotate + H2O <-> N-Carbamoyl-L-aspartate + H+  (cytosol)
   Genes: 512566.5.peg.1126

4. CTP Synthase (Glutamine), EC 6.3.4.2
   ATP + L-glutamine + H2O + UTP -> ADP + CTP + L-glutamate(1-) + 2 H+ + phosphate  (cytosol)
   Genes: 512566.5.peg.474

5. dihydoorotic acid dehydrogenase (quinone8)
   (S)-dihydroorotate + Ubiquinone-8 -> Orotate + Ubiquinol-8  (cytosol)
   Genes: 512566.5.peg.740 or 512566.5.peg.939 or 512566.5.peg.940

6. Orotidine-5-phosphate pyrophosphate phosphoribosyltransferase
   Orotate + 5-Phospho-alpha-D-ribose 1-diphosphate -> Orotidine 5-phosphate + Diphosphate  (cytosol)
   Genes: 512566.5.peg.670

7. Orotidine-5-Phosphate Decarboxylase, EC 4.1.1.23
   H+ + Orotidine 5-phosphate -> CO2 + UMP  (cytosol)
   Genes: 512566.5.peg.669

8. dihydroorotic acid (menaquinone-8)
   (S)-dihydroorotate + Menaquinone 8 -> Menaquinol 8 + Orotate  (cytosol)
   Genes: 512566.5.peg.740 or 512566.5.peg.939 or 512566.5.peg.940

9. thymidine kinase GTPThymidine
   GTP + Thymidine -> dTMP + GDP + H+  (cytosol)

10. Uridine Kinase (ATP:Uridine), EC 2.7.1.213, 2.7.1.48
   ATP + Uridine -> ADP + H+ + UMP  (cytosol)
   Genes: g.1878.peg.428 or g.1878.peg.1101

11. cytidine kinase (dCTP:Cytidine)
   Cytidine + dCTP -> CMP + dCDP + H+  (cytosol)
   Genes: g.1878.peg.428 or g.1878.peg.1101

12. cytidine kinase (dUTP:Cytidine)
   Cytidine + dUTP -> CMP + dUDP + H+  (cytosol)
   Genes: g.1878.peg.428 or g.1878.peg.1101

13. cytidine kinase (dATP:Cytidine)
   Cytidine + dATP -> CMP + dADP + H+  (cytosol)
   Genes: g.1878.peg.428 or g.1878.peg.1101

14. cytidine kinase (dGTP:Cytidine)
   Cytidine + dGTP -> CMP + dGDP + H+  (cytosol)
   Genes: g.1878.peg.428 or g.1878.peg.1101

15. cytidine kinase (dTTP:Cytidine)
   Cytidine + dTTP -> CMP + dTDP + H+  (cytosol)
   Genes: g.1878.peg.428 or g.1878.peg.1101

16. uridine kinase (GTP:Uridine), EC 2.7.1.48
   GTP + Uridine -> GDP + H+ + UMP  (cytosol)
   Genes: g.1878.peg.428 or g.1878.peg.1101

17. Urik3, EC 2.7.1.48
   ITP(3-) + Uridine -> H+ + IDP(3-) + UMP  (cytosol)
   Genes: g.1878.peg.428 or g.1878.peg.1101

18. uridine kinase (UTP:Uridine)
   Uridine + UTP -> H+ + UDP + UMP  (cytosol)
   Genes: g.1878.peg.428 or g.1878.peg.1101

19. uridine kinase (dCTP:Uridine)
   dCTP + Uridine -> dCDP + H+ + UMP  (cytosol)
   Genes: g.1878.peg.428 or g.1878.peg.1101

20. uridine kinase (dUTP:Uridine)
   dUTP + Uridine -> dUDP + H+ + UMP  (cytosol)
   Genes: g.1878.peg.428 or g.1878.peg.1101

21. uridine kinase (dATP:Uridine)
   dATP + Uridine -> dADP + H+ + UMP  (cytosol)
   Genes: g.1878.peg.428 or g.1878.peg.1101

22. uridine kinase (dGTP:Uridine)
   dGTP + Uridine -> dGDP + H+ + UMP  (cytosol)
   Genes: g.1878.peg.428 or g.1878.peg.1101

23. uridine kinase (dTTP:Uridine)
   dTTP + Uridine -> dTDP + H+ + UMP  (cytosol)
   Genes: g.1878.peg.428 or g.1878.peg.1101

24. yUMP synthetase
   alpha-D-Ribose 5-phosphate + uracil <-> H2O + Pseudouridine 5-phosphate  (cytosol)
   Genes: (g.1878.peg.612 and g.1878.peg.468) or (unknown gene and g.1878.peg.897 and g.1878.peg.2016 and unknown gene and (g.1878.peg.1984 or g.1878.peg.1050) and unknown gene)

Genes: 512566.5.peg.1233, 512566.5.peg.1231, 512566.5.peg.1232, 512566.5.peg.474, 512566.5.peg.740, 512566.5.peg.939, 512566.5.peg.940, 512566.5.peg.1126, 512566.5.peg.669, 512566.5.peg.670, g.1878.peg.428, g.1878.peg.1101, g.1878.peg.612, g.1878.peg.468, g.1878.peg.897, g.1878.peg.2016, g.1878.peg.1984, g.1878.peg.1050

Subsystem: Pyrimidine synthesis